One subsystem of Path2Models BMID000000141396, a genome-scale metabolic model of Liberibacter asiaticus (strain psy62): 10 reactions and 7 genes.
The model assigns no subsystems; reactions are grouped by the KEGG pathway of their KEGG reaction, so a group may be only a fragment of its pathway. Arrows are two-way because the pipeline did not curate directions.

1. ATP:L-aspartate 4-phosphotransferase, EC 2.7.2.4
   ATP + L-aspartate(1-) <-> 4-phosphonato-L-aspartic acid(2-) + ADP  (intracellular)
   Genes: CLIBASIA_03850

2. L-Aspartate-4-semialdehyde:NADP+ oxidoreductase (phosphorylating), EC 1.2.1.11
   H(+) + 4-phosphonato-L-aspartic acid(2-) + NADPH <-> L-aspartate 4-semialdehyde + NADP(+) + phosphate  (intracellular)
   Genes: CLIBASIA_00960

3. L-Homoserine:NAD+ oxidoreductase, EC 1.1.1.3
   H(+) + NADH(2-) + L-aspartate 4-semialdehyde <-> L-homoserine zwitterion + NAD(+)  (intracellular)
   Genes: CLIBASIA_03995

4. L-homoserine:NADP+ oxidoreductase, EC 1.1.1.3
   H(+) + L-aspartate 4-semialdehyde + NADPH <-> L-homoserine zwitterion + NADP(+)  (intracellular)
   Genes: CLIBASIA_03995

5. ATP:L-methionine S-adenosyltransferase, EC 2.5.1.6
   H2O + ATP + L-methionine zwitterion <-> diphosphate(3-) + S-adenosyl-L-methionine + phosphate  (intracellular)
   Genes: CLIBASIA_01540

6. S-Adenosyl-L-methionine:DNA (cytosine-5-)-methyltransferase, EC 2.1.1.37
   H(+) + a DNA 5-methylcytosine + S-adenosyl-L-homocysteine <-> DNA-Cytosines + S-adenosyl-L-methionine  (intracellular)
   Genes: CLIBASIA_02015 or CLIBASIA_02020

7. L-cysteate:2-oxoglutarate aminotransferase, EC 2.6.1.1
   2-oxoglutarate + L-cysteate(1-) <-> 3-sulfonatopyruvate(2-) + L-glutamate  (intracellular)
   Genes: CLIBASIA_02445

8. 3-sulfino-L-alanine:2-oxoglutarate aminotransferase, EC 2.6.1.-, 2.6.1.1
   2-oxoglutarate + 3-sulfino-L-alanine <-> 3-sulfinyl-pyruvate + L-glutamate  (intracellular)
   Genes: CLIBASIA_02445

9. L-Cysteine:2-oxoglutarate aminotransferase, EC 2.6.1.1, 2.6.1.3
   2-oxoglutarate + L-cysteine zwitterion <-> 3-mercaptopyruvate + L-glutamate  (intracellular)
   Genes: CLIBASIA_02445

10. L-cysteine:2-oxoglutarate aminotransferase, EC 2.6.1.1
   2-oxoglutarate + L-cysteine zwitterion <-> 3-mercaptopyruvate + glutamate(1-)  (intracellular)
   Genes: CLIBASIA_02445

Genes: CLIBASIA_03850, CLIBASIA_00960, CLIBASIA_03995, CLIBASIA_01540, CLIBASIA_02015, CLIBASIA_02020, CLIBASIA_02445

Subsystem: Cysteine and methionine metabolism